One subsystem of ccme_p (ZOROLOLO/Chroococcidiopsis_GEM), a genome-scale metabolic model of an organism or community that the file does not name: 3 reactions and 15 genes.

- NAD + 2-Hydroxycyclohexane-1-carboxyl-CoA <=> H+ + NADH + 2-Oxocyclohexane-1-carbonyl-CoA in the cytosol. rxn03864 (EC 1.1.1.-), encoded by NZ_CP083761_1_1041 or NZ_CP083761_1_1143 or NZ_CP083761_1_1406 or NZ_CP083761_1_1421 or NZ_CP083761_1_1433 or NZ_CP083761_1_1439 or NZ_CP083761_1_2942 or NZ_CP083761_1_3504 or NZ_CP083761_1_4260 or NZ_CP083761_1_4432 or NZ_CP083761_1_4514 or NZ_CP083762_1_274 or NZ_CP083762_1_618.
- H2O + 2-Oxocyclohexane-1-carbonyl-CoA => 2 H+ + Pimeloyl-CoA in the cytosol. rxn03871 (EC 3.1.2.-), encoded by NZ_CP083761_1_2759.
- CoA + 3-Ketopimelyl-CoA <=> Acetyl-CoA + Glutaryl-CoA in the cytosol. dicarboxylate 3oxoacyl-coa thiolase (c7:0) (EC 2.3.1.-), encoded by NZ_CP083761_1_3065.

Genes: NZ_CP083761_1_1041, NZ_CP083761_1_1143, NZ_CP083761_1_1406, NZ_CP083761_1_1421, NZ_CP083761_1_1433, NZ_CP083761_1_1439, NZ_CP083761_1_2942, NZ_CP083761_1_3504, NZ_CP083761_1_4260, NZ_CP083761_1_4432, NZ_CP083761_1_4514, NZ_CP083762_1_274, NZ_CP083762_1_618, NZ_CP083761_1_3065, NZ_CP083761_1_2759

Subsystem: benzoyl-CoA degradation III (anaerobic)